A KEGG organism pathway
Organism: Halomonas sp. FeN2 (Prokaryotes > Bacteria > other Gammaproteobacteria > Halomonas)
Projected from a reference pathway through KEGG orthologs, so not all of it need apply to this organism.
Only part of this genome's gene assignments is listed here.

Reaction sequence 1
1. L-Arginine => Agmatine. L-Arginine <=> Agmatine + CO2 (R00566, EC 4.1.1.19). Catalysed by arginine decarboxylase: speA (KF947_06850).
2. Agmatine => Putrescine. Agmatine + H2O <=> Putrescine + Urea (R01157, EC 3.5.3.11). Catalysed by agmatinase: speB (KF947_08865).
3. New starting compound: S-Adenosyl-L-methionine => S-Adenosylmethioninamine. S-Adenosyl-L-methionine + H+ <=> S-Adenosylmethioninamine + CO2 (R00178, EC 4.1.1.50). Catalysed by S-adenosylmethionine decarboxylase: speD (KF947_05465).
4. S-Adenosylmethioninamine + Putrescine => Spermidine. S-Adenosylmethioninamine + Putrescine <=> 5'-Methylthioadenosine + Spermidine (R01920, EC 2.5.1.16). Catalysed by spermidine synthase: speE (KF947_09970).

Reaction sequence 2
1. L-Glutamate => L-Glutamyl 5-phosphate. ATP + L-Glutamate <=> ADP + L-Glutamyl 5-phosphate (R00239, EC 2.7.2.11). Catalysed by glutamate 5-kinase: KF947_13005.
2. L-Glutamyl 5-phosphate => L-Glutamate 5-semialdehyde. L-Glutamate 5-semialdehyde + Orthophosphate + NADP+ <=> L-Glutamyl 5-phosphate + NADPH + H+ (R03313, EC 1.2.1.41). Catalysed by glutamate-5-semialdehyde dehydrogenase: KF947_01865.
3. L-Glutamate 5-semialdehyde <=> (S)-1-Pyrroline-5-carboxylate. L-Glutamate 5-semialdehyde <=> (S)-1-Pyrroline-5-carboxylate + H2O (R03314). Non-enzymatic.
4. (S)-1-Pyrroline-5-carboxylate <=> L-Proline. L-Proline + NADP+ <=> (S)-1-Pyrroline-5-carboxylate + NADPH + H+ (R01251, EC 1.5.1.2). Catalysed by pyrroline-5-carboxylate reductase: KF947_13440.

Reaction sequence 3
1. L-Proline => (S)-1-Pyrroline-5-carboxylate. L-Proline + Quinone <=> (S)-1-Pyrroline-5-carboxylate + Hydroquinone (R01253, EC 1.5.5.2). Catalysed by RHH-type transcriptional regulator, proline utilization regulon repressor / proline dehydrogenase / delta 1-pyrroline-5-carboxylate dehydrogenase: putA (KF947_02730).
2. (S)-1-Pyrroline-5-carboxylate <=> L-Glutamate 5-semialdehyde. L-Glutamate 5-semialdehyde <=> (S)-1-Pyrroline-5-carboxylate + H2O (R03314). Non-enzymatic.
3. L-Glutamate 5-semialdehyde => L-Glutamate. L-Glutamate 5-semialdehyde + NADP+ + H2O <=> L-Glutamate + NADPH + H+ (R13148, EC 1.2.1.88). Catalysed by RHH-type transcriptional regulator, proline utilization regulon repressor / proline dehydrogenase / delta 1-pyrroline-5-carboxylate dehydrogenase: putA.

Reaction sequence 4 (genes listed for only part of it)
1. L-Arginine => N2-Succinyl-L-arginine. Succinyl-CoA + L-Arginine <=> CoA + N2-Succinyl-L-arginine (R00832, EC 2.3.1.109). Catalysed by arginine N-succinyltransferase: astA (KF947_04715), KF947_04720.
2. N2-Succinyl-L-arginine => N2-Succinyl-L-ornithine. N2-Succinyl-L-arginine + 2 H2O <=> N2-Succinyl-L-ornithine + CO2 + 2 Ammonia (R04189, EC 3.5.3.23). Catalysed by succinylarginine dihydrolase: astB (KF947_04705).
3. N2-Succinyl-L-ornithine => N-Succinyl-L-glutamate 5-semialdehyde. Reaction R04217.
4. N-Succinyl-L-glutamate 5-semialdehyde => N-Succinyl-L-glutamate. N-Succinyl-L-glutamate 5-semialdehyde + NAD+ + H2O <=> N-Succinyl-L-glutamate + NADH + H+ (R05049, EC 1.2.1.71). Catalysed by succinylglutamic semialdehyde dehydrogenase: astD (KF947_04710).
5. N-Succinyl-L-glutamate => L-Glutamate. N-Succinyl-L-glutamate + H2O <=> L-Glutamate + Succinate (R00411, EC 3.5.1.96). Catalysed by succinylglutamate desuccinylase: KF947_03945.

Further reactions
* N4-Acetylaminobutanal => 4-Acetamidobutanoate. N4-Acetylaminobutanal + NAD+ + H2O <=> 4-Acetamidobutanoate + NADH + H+ (R05050, EC 1.2.1.3). Catalysed by aldehyde dehydrogenase (NAD+): KF947_08405, KF947_11150.
* (S)-1-Pyrroline-5-carboxylate <=> L-Proline. L-Proline + NAD+ <=> (S)-1-Pyrroline-5-carboxylate + NADH + H+ (R01248, EC 1.5.1.2). Catalysed by pyrroline-5-carboxylate reductase: KF947_13440.
* 4-Guanidinobutanamide => 4-Guanidinobutanoate. 4-Guanidinobutanamide + H2O <=> 4-Guanidinobutanoate + Ammonia (R03180, EC 3.5.1.4). Catalysed by amidase: KF947_09060.
* 4-Guanidinobutanoate <=> 4-Aminobutanoate. 4-Guanidinobutanoate + H2O <=> 4-Aminobutanoate + Urea (R01990, EC 3.5.3.7). Catalysed by guanidinobutyrase: speB (KF947_07620).
* N-Carbamoylputrescine => Putrescine. N-Carbamoylputrescine + H2O <=> Putrescine + CO2 + Ammonia (R01152, EC 3.5.1.53). Catalysed by N-carbamoylputrescine amidase: KF947_20160.
* 4-Aminobutyraldehyde => 4-Aminobutanoate. 4-Aminobutyraldehyde + NADP+ + H2O <=> 4-Aminobutanoate + NADPH + H+ (R01986, EC 1.2.1.3). Catalysed by aldehyde dehydrogenase (NAD+): KF947_08405, KF947_11150.
* 4-Aminobutyraldehyde => 4-Aminobutanoate. 4-Aminobutyraldehyde + NAD+ + H2O <=> 4-Aminobutanoate + NADH + H+ (R02549, EC 1.2.1.3). Catalysed by aldehyde dehydrogenase (NAD+): KF947_08405, KF947_11150.
* Putrescine => N-Acetylputrescine. Acetyl-CoA + Putrescine <=> CoA + N-Acetylputrescine (R01154, EC 2.3.1.57). Catalysed by diamine N-acetyltransferase: speG (KF947_16555).
* Creatinine <=> Creatine. Creatinine + H2O <=> Creatine (R01884, EC 3.5.2.10). Catalysed by creatinine amidohydrolase: KF947_17365.
* Creatinine => N-Methylhydantoin. Creatinine + H2O <=> N-Methylhydantoin + Ammonia (R02922, EC 3.5.4.21). Catalysed by cytosine/creatinine deaminase: codA (KF947_07990).
* L-Glutamate 5-semialdehyde => L-Glutamate. L-Glutamate 5-semialdehyde + NAD+ + H2O <=> L-Glutamate + NADH + H+ (R00245, EC 1.2.1.88). Catalysed by RHH-type transcriptional regulator, proline utilization regulon repressor / proline dehydrogenase / delta 1-pyrroline-5-carboxylate dehydrogenase: putA.
* (S)-1-Pyrroline-5-carboxylate => L-Glutamate. (S)-1-Pyrroline-5-carboxylate + NAD+ + 2 H2O <=> L-Glutamate + NADH + H+ (R00707, EC 1.2.1.88). Catalysed by RHH-type transcriptional regulator, proline utilization regulon repressor / proline dehydrogenase / delta 1-pyrroline-5-carboxylate dehydrogenase: putA.
* L-1-Pyrroline-3-hydroxy-5-carboxylate => Hydroxyproline. Hydroxyproline + NAD+ <=> L-1-Pyrroline-3-hydroxy-5-carboxylate + NADH + H+ (R03291, EC 1.5.1.2). Catalysed by pyrroline-5-carboxylate reductase: KF947_13440.
* L-1-Pyrroline-3-hydroxy-5-carboxylate => Hydroxyproline. Hydroxyproline + NADP+ <=> L-1-Pyrroline-3-hydroxy-5-carboxylate + NADPH + H+ (R03293, EC 1.5.1.2). Catalysed by pyrroline-5-carboxylate reductase: KF947_13440.
* L-4-Hydroxyglutamate semialdehyde => L-erythro-4-Hydroxyglutamate. L-erythro-4-Hydroxyglutamate + NADH + H+ <=> L-4-Hydroxyglutamate semialdehyde + NAD+ + H2O (R05051, EC 1.2.1.88). Catalysed by RHH-type transcriptional regulator, proline utilization regulon repressor / proline dehydrogenase / delta 1-pyrroline-5-carboxylate dehydrogenase: putA.
* L-erythro-4-Hydroxyglutamate => (4R)-4-Hydroxy-2-oxoglutarate. L-erythro-4-Hydroxyglutamate + 2-Oxoglutarate <=> (4R)-4-Hydroxy-2-oxoglutarate + L-Glutamate (R05052, EC 2.6.1.1). Catalysed by aspartate aminotransferase: KF947_21680.
* L-1-Pyrroline-3-hydroxy-5-carboxylate => L-erythro-4-Hydroxyglutamate. L-1-Pyrroline-3-hydroxy-5-carboxylate + NAD+ + 2 H2O <=> L-erythro-4-Hydroxyglutamate + NADH + H+ (R04444, EC 1.2.1.88). Catalysed by RHH-type transcriptional regulator, proline utilization regulon repressor / proline dehydrogenase / delta 1-pyrroline-5-carboxylate dehydrogenase: putA.
* L-1-Pyrroline-3-hydroxy-5-carboxylate => L-erythro-4-Hydroxyglutamate. L-1-Pyrroline-3-hydroxy-5-carboxylate + NADP+ + 2 H2O <=> L-erythro-4-Hydroxyglutamate + NADPH + H+ (R04445, EC 1.2.1.88). Catalysed by RHH-type transcriptional regulator, proline utilization regulon repressor / proline dehydrogenase / delta 1-pyrroline-5-carboxylate dehydrogenase: putA.
* trans-3-Hydroxy-L-proline => 1-Pyrroline-2-carboxylate. trans-3-Hydroxy-L-proline <=> 1-Pyrroline-2-carboxylate + H2O (R04374, EC 4.2.1.77). Catalysed by trans-L-3-hydroxyproline dehydratase: KF947_04535, KF947_05060.
* cis-3-Hydroxy-L-proline => 1-Pyrroline-2-carboxylate. cis-3-Hydroxy-L-proline <=> 1-Pyrroline-2-carboxylate + H2O (R11625, EC 4.2.1.171). Catalysed by cis-L-3-hydroxyproline dehydratase: KF947_05040.

Name of this pathway: Arginine and proline metabolism - Halomonas sp. FeN2
KEGG pathway hafn00330
Class: Metabolism > Amino acid metabolism

Modules complete in this genome
* Polyamine biosynthesis, arginine => agmatine => putrescine => spermidine (M00133)
* Proline biosynthesis, glutamate => proline (M00015)
* Proline degradation, proline => glutamate (M00970)
